# Fatty acid biosynthesis - Arthrobacter sp. UKPF54-2
KEGG pathway artu00061
Organism: Arthrobacter sp. UKPF54-2 (Prokaryotes > Bacteria > Actinomycetota > Arthrobacter)
Derived from the reference map by orthology, which does not show that the pathway is active here.
Only part of this genome's gene assignments is listed here.
Class: Metabolism > Lipid metabolism

Reactions:
* Acetyl-[acyl-carrier protein] + Malonyl-[acyl-carrier protein] => Acetoacetyl-[acp]. Acetyl-[acyl-carrier protein] + Malonyl-[acyl-carrier protein] <=> Acetoacetyl-[acp] + CO2 + Acyl-carrier protein (R04355, EC 2.3.1.179). Catalysed by 3-oxoacyl-[acyl-carrier-protein] synthase II: fabF (E7Y32_11960).
* Acetoacetyl-[acp] <=> (3R)-3-Hydroxybutanoyl-[acyl-carrier protein]. (3R)-3-Hydroxybutanoyl-[acyl-carrier protein] + NADP+ <=> Acetoacetyl-[acp] + NADPH + H+ (R04533, EC 1.1.1.100). Catalysed by 3-oxoacyl-[acyl-carrier protein] reductase: E7Y32_02570, E7Y32_13655.
* Butyryl-[acp] + Malonyl-[acyl-carrier protein] => 3-Oxohexanoyl-[acp]. Butyryl-[acp] + Malonyl-[acyl-carrier protein] <=> 3-Oxohexanoyl-[acp] + CO2 + Acyl-carrier protein (R04952, EC 2.3.1.179). Catalysed by 3-oxoacyl-[acyl-carrier-protein] synthase II: fabF.
* 3-Oxohexanoyl-[acp] <=> (3R)-3-Hydroxyhexanoyl-[acyl-carrier protein]. (3R)-3-Hydroxyhexanoyl-[acyl-carrier protein] + NADP+ <=> 3-Oxohexanoyl-[acp] + NADPH + H+ (R04953, EC 1.1.1.100). Catalysed by 3-oxoacyl-[acyl-carrier protein] reductase: E7Y32_02570, E7Y32_13655.
* Hexanoyl-[acp] + Malonyl-[acyl-carrier protein] => 3-Oxooctanoyl-[acp]. Hexanoyl-[acp] + Malonyl-[acyl-carrier protein] <=> 3-Oxooctanoyl-[acp] + CO2 + Acyl-carrier protein (R04957, EC 2.3.1.179). Catalysed by 3-oxoacyl-[acyl-carrier-protein] synthase II: fabF.
* 3-Oxooctanoyl-[acp] <=> (3R)-3-Hydroxyoctanoyl-[acyl-carrier protein]. (3R)-3-Hydroxyoctanoyl-[acyl-carrier protein] + NADP+ <=> 3-Oxooctanoyl-[acp] + NADPH + H+ (R04536, EC 1.1.1.100). Catalysed by 3-oxoacyl-[acyl-carrier protein] reductase: E7Y32_02570, E7Y32_13655.
* Octanoyl-[acp] + Malonyl-[acyl-carrier protein] => 3-Oxodecanoyl-[acp]. Octanoyl-[acp] + Malonyl-[acyl-carrier protein] <=> 3-Oxodecanoyl-[acp] + CO2 + Acyl-carrier protein (R04960, EC 2.3.1.179). Catalysed by 3-oxoacyl-[acyl-carrier-protein] synthase II: fabF.
* 3-Oxodecanoyl-[acp] <=> (3R)-3-Hydroxydecanoyl-[acyl-carrier protein]. (3R)-3-Hydroxydecanoyl-[acyl-carrier protein] + NADP+ <=> 3-Oxodecanoyl-[acp] + NADPH (R04534, EC 1.1.1.100). Catalysed by 3-oxoacyl-[acyl-carrier protein] reductase: E7Y32_02570, E7Y32_13655.
* Decanoyl-[acp] + Malonyl-[acyl-carrier protein] => 3-Oxododecanoyl-[acp]. Decanoyl-[acp] + Malonyl-[acyl-carrier protein] <=> 3-Oxododecanoyl-[acp] + CO2 + Acyl-carrier protein (R04963, EC 2.3.1.179). Catalysed by 3-oxoacyl-[acyl-carrier-protein] synthase II: fabF.
* 3-Oxododecanoyl-[acp] <=> (3R)-3-Hydroxydodecanoyl-[acyl-carrier protein]. (3R)-3-Hydroxydodecanoyl-[acyl-carrier protein] + NADP+ <=> 3-Oxododecanoyl-[acp] + NADPH + H+ (R04964, EC 1.1.1.100). Catalysed by 3-oxoacyl-[acyl-carrier protein] reductase: E7Y32_02570, E7Y32_13655.
* Dodecanoyl-[acyl-carrier protein] + Malonyl-[acyl-carrier protein] => 3-Oxotetradecanoyl-[acp]. Dodecanoyl-[acyl-carrier protein] + Malonyl-[acyl-carrier protein] <=> 3-Oxotetradecanoyl-[acp] + CO2 + Acyl-carrier protein (R04726, EC 2.3.1.179). Catalysed by 3-oxoacyl-[acyl-carrier-protein] synthase II: fabF.
* 3-Oxotetradecanoyl-[acp] <=> (3R)-3-Hydroxytetradecanoyl-[acyl-carrier protein]. (3R)-3-Hydroxytetradecanoyl-[acyl-carrier protein] + NADP+ <=> 3-Oxotetradecanoyl-[acp] + NADPH + H+ (R04566, EC 1.1.1.100). Catalysed by 3-oxoacyl-[acyl-carrier protein] reductase: E7Y32_02570, E7Y32_13655.
* Tetradecanoyl-[acp] + Malonyl-[acyl-carrier protein] => 3-Oxohexadecanoyl-[acp]. Tetradecanoyl-[acp] + Malonyl-[acyl-carrier protein] <=> 3-Oxohexadecanoyl-[acp] + CO2 + Acyl-carrier protein (R04968, EC 2.3.1.179). Catalysed by 3-oxoacyl-[acyl-carrier-protein] synthase II: fabF.
* 3-Oxohexadecanoyl-[acp] <=> (3R)-3-Hydroxypalmitoyl-[acyl-carrier protein]. (3R)-3-Hydroxypalmitoyl-[acyl-carrier protein] + NADP+ <=> 3-Oxohexadecanoyl-[acp] + NADPH + H+ (R04543, EC 1.1.1.100). Catalysed by 3-oxoacyl-[acyl-carrier protein] reductase: E7Y32_02570, E7Y32_13655.
* Hexadecanoic acid => Palmitoyl-CoA. ATP + Hexadecanoic acid + CoA <=> AMP + Palmitoyl-CoA + Diphosphate (R01280, EC 6.2.1.3). Catalysed by long-chain-fatty-acid---CoA ligase: E7Y32_07565, E7Y32_15300.
* Acyl-[acyl-carrier protein] + Malonyl-[acyl-carrier protein] => 3-Oxoacyl-[acyl-carrier protein]. Acyl-[acyl-carrier protein] + Malonyl-[acyl-carrier protein] <=> 3-Oxoacyl-[acyl-carrier protein] + CO2 + Acyl-carrier protein (R02768, EC 2.3.1.179). Catalysed by 3-oxoacyl-[acyl-carrier-protein] synthase II: fabF.
* 3-Oxoacyl-[acyl-carrier protein] <=> (3R)-3-Hydroxyacyl-[acyl-carrier protein]. (3R)-3-Hydroxyacyl-[acyl-carrier protein] + NADP+ <=> 3-Oxoacyl-[acyl-carrier protein] + NADPH + H+ (R02767, EC 1.1.1.100). Catalysed by 3-oxoacyl-[acyl-carrier protein] reductase: E7Y32_02570, E7Y32_13655.
* Hexadecanoyl-[acp] + Malonyl-[acyl-carrier protein] => 3-Oxostearoyl-[acp]. Hexadecanoyl-[acp] + Malonyl-[acyl-carrier protein] <=> 3-Oxostearoyl-[acp] + Acyl-carrier protein + CO2 (R07762, EC 2.3.1.179). Catalysed by 3-oxoacyl-[acyl-carrier-protein] synthase II: fabF.
* 3-Oxostearoyl-[acp] <=> (3R)-3-Hydroxyoctadecanoyl-[acyl-carrier protein]. 3-Oxostearoyl-[acp] + NADPH + H+ <=> (3R)-3-Hydroxyoctadecanoyl-[acyl-carrier protein] + NADP+ (R07763, EC 1.1.1.100). Catalysed by 3-oxoacyl-[acyl-carrier protein] reductase: E7Y32_02570, E7Y32_13655.
* Long-chain fatty acid => Long-chain acyl-CoA. ATP + Long-chain fatty acid + CoA <=> AMP + Diphosphate + Long-chain acyl-CoA (R00390, EC 6.2.1.3). Catalysed by long-chain-fatty-acid---CoA ligase: E7Y32_07565, E7Y32_15300.

Modules complete in this genome:
* beta-Oxidation, acyl-CoA synthesis (M00086)
